AGORA 1.03 Streptococcus pseudopneumoniae IS7493: NAD metabolism
Organism: Streptococcus pseudopneumoniae IS7493
14 reactions and 11 genes.

1. NAD Kinase (NADK), EC 2.7.1.23
   ATP + NAD+ -> ADP + H+ + NADP+  (cytosol)
   Genes: g.23632.CDS.1834

2. NAD kinase (dTTP) (NADK2), EC 2.7.1.23
   dTTP + NAD+ -> dTDP + H+ + NADP+  (cytosol)
   Genes: g.23632.CDS.1834

3. NAD Nucleosidase (NADN), EC 3.2.2.5, 3.2.2.6, 3.5.1.-
   H2O + NAD+ -> ADPribose + H+ + Nicotinamide  (cytosol)

4. nicotinamidase (NNAM), EC 3.5.1.19
   H2O + Nicotinamide -> Nicotinate + Ammonium  (cytosol)
   Genes: g.23632.CDS.1236

5. NAPRTase (NAPRT), EC 2.4.2.11
   H+ + Nicotinate + 5-Phospho-alpha-D-ribose 1-diphosphate -> Nicotinate D-ribonucleotide + Diphosphate  (cytosol)
   Genes: g.23632.CDS.1509

6. Nicotinate-Nucleotide Adenylyltransferase (NNATr), EC 2.7.7.1, 2.7.7.18
   ATP + H+ + Nicotinate D-ribonucleotide -> Deamino-NAD+ + Diphosphate  (cytosol)
   Genes: 1054460.4.peg.1853

7. NAD synthase (nh3) (NADS1), EC 6.3.1.5, 6.3.5.1
   ATP + Deamino-NAD+ + Ammonium -> AMP + H+ + NAD+ + Diphosphate  (cytosol)
   Genes: 1054460.4.peg.1403

8. NAD Synthase (Glutamine-Hydrolysing) (NADS2), EC 6.3.5.1
   ATP + Deamino-NAD+ + L-glutamine + H2O -> AMP + L-glutamate(1-) + H+ + NAD+ + Diphosphate  (cytosol)

9. Nicotinate-nucleotide dimethylbenzimidazole phosphoribosyltransferase (NNDMBRT), EC 2.4.2.21
   5,6-Dimethylbenzimidazole + Nicotinate D-ribonucleotide -> N1-(5-Phospho-alpha-D-ribosyl)-5,6-dimethylbenzimidazole + H+ + Nicotinate  (cytosol)
   Genes: unknown gene

10. nucleotide phosphatase (NP1_r), EC 2.4.2.1
   H+ + Nicotinate + alpha-D-Ribose 1-phosphate <-> Nicotinate D-ribonucleoside + phosphate  (cytosol)
   Genes: g.23632.CDS.118 or g.23632.CDS.799

11. Purine-Nucleoside Phosphorylase (PNP), EC 2.4.2, 2.4.2.1
   phosphate + N-Ribosylnicotinamide <-> H+ + Nicotinamide + alpha-D-Ribose 1-phosphate  (cytosol)
   Genes: g.23632.CDS.118 or g.23632.CDS.799

12. nicotinamide-nucleotide adenylyltransferase (NMNAT), EC 2.7.7.1, 2.7.7.18
   ATP + H+ + NMN -> NAD+ + Diphosphate  (cytosol)
   Genes: g.23632.CDS.2134 or g.23632.CDS.1869

13. NMN phosphatase (NMNPH)
   ADP + H+ + NMN -> ATP + N-Ribosylnicotinamide  (cytosol)
   Genes: g.23632.CDS.2134 or g.23632.CDS.1157

14. Nicotinate-Nucleotide Diphosphorylase (Carboxylating) (NNDPR), EC 2.4.2.19
   2 H+ + 5-Phospho-alpha-D-ribose 1-diphosphate + quinolinate(2-) -> CO2 + Nicotinate D-ribonucleotide + Diphosphate  (cytosol)
   Genes: g.23632.CDS.1400